irreversible_cochliobolus_maize_leaf_community (niazchebuet/mazie_CH): Nicotinate and nicotinamide metabolism (part 3 of 7)
Organism: an organism or community that the file does not name
65 reactions and 123 genes.
The model file names no subsystems; reactions are grouped by the subsystem or pathway that their identifiers have in BiGG, VMH, KEGG or MetaCyc, so a group may be only a fragment of its pathway.

reaction | equation | compartment | EC | gene rule | PMID
ATP NAD+ 2'-phosphotransferase | ATP + NAD => NADP + ADP | compartment p | - | GRMZM2G382537 or GRMZM5G812553 or GRMZM2G382537 or GRMZM2G089860 or GRMZM2G382537 or GRMZM2G059073 or GRMZM2G382537 or GRMZM2G106119 or GRMZM2G382537 or GRMZM2G071023 or GRMZM2G382537 or GRMZM2G138342 or GRMZM2G382537 or GRMZM2G046498 or GRMZM2G382537 or GRMZM2G006678 or GRMZM5G812553 or GRMZM2G089860 or GRMZM5G812553 or GRMZM2G059073 or GRMZM5G812553 or GRMZM2G106119 or GRMZM5G812553 or GRMZM2G071023 or GRMZM5G812553 or GRMZM2G138342 or GRMZM5G812553 or GRMZM2G046498 or GRMZM5G812553 or GRMZM2G006678 or GRMZM2G089860 or GRMZM2G059073 or GRMZM2G089860 or GRMZM2G106119 or GRMZM2G089860 or GRMZM2G071023 or GRMZM2G089860 or GRMZM2G138342 or GRMZM2G089860 or GRMZM2G046498 or GRMZM2G089860 or GRMZM2G006678 or GRMZM2G059073 or GRMZM2G106119 or GRMZM2G059073 or GRMZM2G071023 or GRMZM2G059073 or GRMZM2G138342 or GRMZM2G059073 or GRMZM2G046498 or GRMZM2G059073 or GRMZM2G006678 or GRMZM2G106119 or GRMZM2G071023 or GRMZM2G106119 or GRMZM2G138342 or GRMZM2G106119 or GRMZM2G046498 or GRMZM2G106119 or GRMZM2G006678 or GRMZM2G071023 or GRMZM2G138342 or GRMZM2G071023 or GRMZM2G046498 or GRMZM2G071023 or GRMZM2G006678 or GRMZM2G138342 or GRMZM2G046498 or GRMZM2G138342 or GRMZM2G006678 or GRMZM2G046498 or GRMZM2G006678 | -
ATP NAD+ 2'-phosphotransferase | ATP + NAD => ADP + NADP | d | - | GRMZM2G382537 or GRMZM5G812553 or GRMZM2G382537 or GRMZM2G089860 or GRMZM2G382537 or GRMZM2G059073 or GRMZM2G382537 or GRMZM2G106119 or GRMZM2G382537 or GRMZM2G071023 or GRMZM2G382537 or GRMZM2G138342 or GRMZM2G382537 or GRMZM2G046498 or GRMZM2G382537 or GRMZM2G006678 or GRMZM5G812553 or GRMZM2G089860 or GRMZM5G812553 or GRMZM2G059073 or GRMZM5G812553 or GRMZM2G106119 or GRMZM5G812553 or GRMZM2G071023 or GRMZM5G812553 or GRMZM2G138342 or GRMZM5G812553 or GRMZM2G046498 or GRMZM5G812553 or GRMZM2G006678 or GRMZM2G089860 or GRMZM2G059073 or GRMZM2G089860 or GRMZM2G106119 or GRMZM2G089860 or GRMZM2G071023 or GRMZM2G089860 or GRMZM2G138342 or GRMZM2G089860 or GRMZM2G046498 or GRMZM2G089860 or GRMZM2G006678 or GRMZM2G059073 or GRMZM2G106119 or GRMZM2G059073 or GRMZM2G071023 or GRMZM2G059073 or GRMZM2G138342 or GRMZM2G059073 or GRMZM2G046498 or GRMZM2G059073 or GRMZM2G006678 or GRMZM2G106119 or GRMZM2G071023 or GRMZM2G106119 or GRMZM2G138342 or GRMZM2G106119 or GRMZM2G046498 or GRMZM2G106119 or GRMZM2G006678 or GRMZM2G071023 or GRMZM2G138342 or GRMZM2G071023 or GRMZM2G046498 or GRMZM2G071023 or GRMZM2G006678 or GRMZM2G138342 or GRMZM2G046498 or GRMZM2G138342 or GRMZM2G006678 or GRMZM2G046498 or GRMZM2G006678 | -
ATP NAD+ 2'-phosphotransferase | NAD + ATP => NADP + ADP | q | - | GRMZM2G382537 or GRMZM5G812553 or GRMZM2G382537 or GRMZM2G089860 or GRMZM2G382537 or GRMZM2G059073 or GRMZM2G382537 or GRMZM2G106119 or GRMZM2G382537 or GRMZM2G071023 or GRMZM2G382537 or GRMZM2G138342 or GRMZM2G382537 or GRMZM2G046498 or GRMZM2G382537 or GRMZM2G006678 or GRMZM5G812553 or GRMZM2G089860 or GRMZM5G812553 or GRMZM2G059073 or GRMZM5G812553 or GRMZM2G106119 or GRMZM5G812553 or GRMZM2G071023 or GRMZM5G812553 or GRMZM2G138342 or GRMZM5G812553 or GRMZM2G046498 or GRMZM5G812553 or GRMZM2G006678 or GRMZM2G089860 or GRMZM2G059073 or GRMZM2G089860 or GRMZM2G106119 or GRMZM2G089860 or GRMZM2G071023 or GRMZM2G089860 or GRMZM2G138342 or GRMZM2G089860 or GRMZM2G046498 or GRMZM2G089860 or GRMZM2G006678 or GRMZM2G059073 or GRMZM2G106119 or GRMZM2G059073 or GRMZM2G071023 or GRMZM2G059073 or GRMZM2G138342 or GRMZM2G059073 or GRMZM2G046498 or GRMZM2G059073 or GRMZM2G006678 or GRMZM2G106119 or GRMZM2G071023 or GRMZM2G106119 or GRMZM2G138342 or GRMZM2G106119 or GRMZM2G046498 or GRMZM2G106119 or GRMZM2G006678 or GRMZM2G071023 or GRMZM2G138342 or GRMZM2G071023 or GRMZM2G046498 or GRMZM2G071023 or GRMZM2G006678 or GRMZM2G138342 or GRMZM2G046498 or GRMZM2G138342 or GRMZM2G006678 or GRMZM2G046498 or GRMZM2G006678 | -
NADPH NAD+ oxidoreductase | NAD + NADPH => NADH + NADP | cytosol | - | - | -
NADPH NAD+ oxidoreductase | NADPH + NAD => NADP + NADH | compartment p | - | - | -
NADPH NAD+ oxidoreductase | NAD + NADPH => NADH + NADP | q | - | - | -
NADP+ 2'-phosphohydrolase | H2O + NADP => Orthophosphate + NAD | cytosol | - | GRMZM2G173724 or GRMZM2G386998 or GRMZM2G173724 or GRMZM2G138698 or GRMZM2G173724 or GRMZM5G829476 or GRMZM2G173724 or GRMZM5G868679 or GRMZM2G173724 or GRMZM2G335126 or GRMZM2G173724 or GRMZM2G157027 or GRMZM2G173724 or GRMZM2G134054 or GRMZM2G173724 or GRMZM2G136453 or GRMZM2G173724 or GRMZM2G315848 or GRMZM2G173724 or GRMZM2G073860 or GRMZM2G173724 or GRMZM2G341379 or GRMZM2G173724 or GRMZM2G003059 or GRMZM2G173724 or GRMZM5G831009 or GRMZM2G173724 or GRMZM5G839794 or GRMZM2G173724 or AC211394.4_FGP004 or GRMZM2G173724 or GRMZM2G110063 or GRMZM2G173724 or GRMZM2G141277 or GRMZM2G173724 or GRMZM2G050201 or GRMZM2G173724 or AC196779.3_FGP003 or GRMZM2G173724 or GRMZM2G103526 or GRMZM2G173724 or GRMZM2G371793 or GRMZM2G173724 or GRMZM2G001508 or GRMZM2G173724 or GRMZM2G077466 or GRMZM2G173724 or GRMZM2G404769 or GRMZM2G173724 or GRMZM2G014193 or GRMZM2G173724 or GRMZM2G141584 or GRMZM2G173724 or GRMZM2G109071 or GRMZM2G173724 or GRMZM2G111425 or GRMZM2G173724 or GRMZM5G839422 or GRMZM2G173724 or GRMZM2G097533 or GRMZM2G173724 or GRMZM2G057140 or GRMZM2G173724 or GRMZM2G093101 or GRMZM2G173724 or AC202435.3_FGP003 or GRMZM2G173724 or GRMZM2G152447 or GRMZM2G173724 or GRMZM2G152477 or GRMZM2G173724 or GRMZM2G017223 or GRMZM2G173724 or GRMZM2G454018 or GRMZM2G173724 or GRMZM2G174549 or GRMZM2G173724 or GRMZM2G022997 or GRMZM2G173724 or GRMZM2G351232 or GRMZM2G173724 or GRMZM2G151967 or GRMZM2G386998 or GRMZM2G138698 or GRMZM2G386998 or GRMZM5G829476 or GRMZM2G386998 or GRMZM5G868679 or GRMZM2G386998 or GRMZM2G335126 or GRMZM2G386998 or GRMZM2G157027 or GRMZM2G386998 or GRMZM2G134054 or GRMZM2G386998 or GRMZM2G136453 or GRMZM2G386998 or GRMZM2G315848 or GRMZM2G386998 or GRMZM2G073860 or GRMZM2G386998 or GRMZM2G341379 or GRMZM2G386998 or GRMZM2G003059 or GRMZM2G386998 or GRMZM5G831009 or GRMZM2G386998 or GRMZM5G839794 or GRMZM2G386998 or AC211394.4_FGP004 or GRMZM2G386998 or GRMZM2G110063 or GRMZM2G386998 or GRMZM2G141277 or GRMZM2G386998 or GRMZM2G050201 or GRMZM2G386998 or AC196779.3_FGP003 or GRMZM2G386998 or GRMZM2G103526 or GRMZM2G386998 or GRMZM2G371793 or GRMZM2G386998 or GRMZM2G001508 or GRMZM2G386998 or GRMZM2G077466 or GRMZM2G386998 or GRMZM2G404769 or GRMZM2G386998 or GRMZM2G014193 or GRMZM2G386998 or GRMZM2G141584 or GRMZM2G386998 or GRMZM2G109071 or GRMZM2G386998 or GRMZM2G111425 or GRMZM2G386998 or GRMZM5G839422 or GRMZM2G386998 or GRMZM2G097533 or GRMZM2G386998 or GRMZM2G057140 or GRMZM2G386998 or GRMZM2G093101 or GRMZM2G386998 or AC202435.3_FGP003 or GRMZM2G386998 or GRMZM2G152447 or GRMZM2G386998 or GRMZM2G152477 or GRMZM2G386998 or GRMZM2G017223 or GRMZM2G386998 or GRMZM2G454018 or GRMZM2G386998 or GRMZM2G174549 or GRMZM2G386998 or GRMZM2G022997 or GRMZM2G386998 or GRMZM2G351232 or GRMZM2G386998 or GRMZM2G151967 or GRMZM2G138698 or GRMZM5G829476 or GRMZM2G138698 or GRMZM5G868679 or GRMZM2G138698 or GRMZM2G335126 or GRMZM2G138698 or GRMZM2G157027 or GRMZM2G138698 or GRMZM2G134054 or GRMZM2G138698 or GRMZM2G136453 or GRMZM2G138698 or GRMZM2G315848 or GRMZM2G138698 or GRMZM2G073860 or GRMZM2G138698 or GRMZM2G341379 or GRMZM2G138698 or GRMZM2G003059 or GRMZM2G138698 or GRMZM5G831009 or GRMZM2G138698 or GRMZM5G839794 or GRMZM2G138698 or AC211394.4_FGP004 or GRMZM2G138698 or GRMZM2G110063 or GRMZM2G138698 or GRMZM2G141277 or GRMZM2G138698 or GRMZM2G050201 or GRMZM2G138698 or AC196779.3_FGP003 or GRMZM2G138698 or GRMZM2G103526 or GRMZM2G138698 or GRMZM2G371793 or GRMZM2G138698 or GRMZM2G001508 or GRMZM2G138698 or GRMZM2G077466 or GRMZM2G138698 or GRMZM2G404769 or GRMZM2G138698 or GRMZM2G014193 or GRMZM2G138698 or GRMZM2G141584 or GRMZM2G138698 or GRMZM2G109071 or GRMZM2G138698 or GRMZM2G111425 or GRMZM2G138698 or GRMZM5G839422 or GRMZM2G138698 or GRMZM2G097533 or GRMZM2G138698 or GRMZM2G057140 or GRMZM2G138698 or GRMZM2G093101 or GRMZM2G138698 or AC202435.3_FGP003 or GRMZM2G138698 or GRMZM2G152447 or GRMZM2G138698 or GRMZM2G152477 or GRMZM2G138698 or GRMZM2G017223 or GRMZM2G138698 or GRMZM2G454018 or GRMZM2G138698 or GRMZM2G174549 or GRMZM2G138698 or GRMZM2G022997 or GRMZM2G138698 or GRMZM2G351232 or GRMZM2G138698 or GRMZM2G151967 or GRMZM5G829476 or GRMZM5G868679 or GRMZM5G829476 or GRMZM2G335126 or GRMZM5G829476 or GRMZM2G157027 or GRMZM5G829476 or GRMZM2G134054 or GRMZM5G829476 or GRMZM2G136453 or GRMZM5G829476 or GRMZM2G315848 or GRMZM5G829476 or GRMZM2G073860 or GRMZM5G829476 or GRMZM2G341379 or GRMZM5G829476 or GRMZM2G003059 or GRMZM5G829476 or GRMZM5G831009 or GRMZM5G829476 or GRMZM5G839794 or GRMZM5G829476 or AC211394.4_FGP004 or GRMZM5G829476 or GRMZM2G110063 or GRMZM5G829476 or GRMZM2G141277 or GRMZM5G829476 or GRMZM2G050201 or GRMZM5G829476 or AC196779.3_FGP003 or GRMZM5G829476 or GRMZM2G103526 or GRMZM5G829476 or GRMZM2G371793 or GRMZM5G829476 or GRMZM2G001508 or GRMZM5G829476 or GRMZM2G077466 or GRMZM5G829476 or GRMZM2G404769 or GRMZM5G829476 or GRMZM2G014193 or GRMZM5G829476 or GRMZM2G141584 or GRMZM5G829476 or GRMZM2G109071 or GRMZM5G829476 or GRMZM2G111425 or GRMZM5G829476 or GRMZM5G839422 or GRMZM5G829476 or GRMZM2G097533 or GRMZM5G829476 or GRMZM2G057140 or GRMZM5G829476 or GRMZM2G093101 or GRMZM5G829476 or AC202435.3_FGP003 or GRMZM5G829476 or GRMZM2G152447 or GRMZM5G829476 or GRMZM2G152477 or GRMZM5G829476 or GRMZM2G017223 or GRMZM5G829476 or GRMZM2G454018 or GRMZM5G829476 or GRMZM2G174549 or GRMZM5G829476 or GRMZM2G022997 or GRMZM5G829476 or GRMZM2G351232 or GRMZM5G829476 or GRMZM2G151967 or GRMZM5G868679 or GRMZM2G335126 or GRMZM5G868679 or GRMZM2G157027 or GRMZM5G868679 or GRMZM2G134054 or GRMZM5G868679 or GRMZM2G136453 or GRMZM5G868679 or GRMZM2G315848 or GRMZM5G868679 or GRMZM2G073860 or GRMZM5G868679 or GRMZM2G341379 or GRMZM5G868679 or GRMZM2G003059 or GRMZM5G868679 or GRMZM5G831009 or GRMZM5G868679 or GRMZM5G839794 or GRMZM5G868679 or AC211394.4_FGP004 or GRMZM5G868679 or GRMZM2G110063 or GRMZM5G868679 or GRMZM2G141277 or GRMZM5G868679 or GRMZM2G050201 or GRMZM5G868679 or AC196779.3_FGP003 or GRMZM5G868679 or GRMZM2G103526 or GRMZM5G868679 or GRMZM2G371793 or GRMZM5G868679 or GRMZM2G001508 or GRMZM5G868679 or GRMZM2G077466 or GRMZM5G868679 or GRMZM2G404769 or GRMZM5G868679 or GRMZM2G014193 or GRMZM5G868679 or GRMZM2G141584 or GRMZM5G868679 or GRMZM2G109071 or GRMZM5G868679 or GRMZM2G111425 or GRMZM5G868679 or GRMZM5G839422 or GRMZM5G868679 or GRMZM2G097533 or GRMZM5G868679 or GRMZM2G057140 or GRMZM5G868679 or GRMZM2G093101 or GRMZM5G868679 or AC202435.3_FGP003 or GRMZM5G868679 or GRMZM2G152447 or GRMZM5G868679 or GRMZM2G152477 or GRMZM5G868679 or GRMZM2G017223 or GRMZM5G868679 or GRMZM2G454018 or GRMZM5G868679 or GRMZM2G174549 or GRMZM5G868679 or GRMZM2G022997 or GRMZM5G868679 or GRMZM2G351232 or GRMZM5G868679 or GRMZM2G151967 or GRMZM2G335126 or GRMZM2G157027 or GRMZM2G335126 or GRMZM2G134054 or GRMZM2G335126 or GRMZM2G136453 or GRMZM2G335126 or GRMZM2G315848 or GRMZM2G335126 or GRMZM2G073860 or GRMZM2G335126 or GRMZM2G341379 or GRMZM2G335126 or GRMZM2G003059 or GRMZM2G335126 or GRMZM5G831009 or GRMZM2G335126 or GRMZM5G839794 or GRMZM2G335126 or AC211394.4_FGP004 or GRMZM2G335126 or GRMZM2G110063 or GRMZM2G335126 or GRMZM2G141277 or GRMZM2G335126 or GRMZM2G050201 or GRMZM2G335126 or AC196779.3_FGP003 or GRMZM2G335126 or GRMZM2G103526 or GRMZM2G335126 or GRMZM2G371793 or GRMZM2G335126 or GRMZM2G001508 or GRMZM2G335126 or GRMZM2G077466 or GRMZM2G335126 or GRMZM2G404769 or GRMZM2G335126 or GRMZM2G014193 or GRMZM2G335126 or GRMZM2G141584 or GRMZM2G335126 or GRMZM2G109071 or GRMZM2G335126 or GRMZM2G111425 or GRMZM2G335126 or GRMZM5G839422 or GRMZM2G335126 or GRMZM2G097533 or GRMZM2G335126 or GRMZM2G057140 or GRMZM2G335126 or GRMZM2G093101 or GRMZM2G335126 or AC202435.3_FGP003 or GRMZM2G335126 or GRMZM2G152447 or GRMZM2G335126 or GRMZM2G152477 or GRMZM2G335126 or GRMZM2G017223 or GRMZM2G335126 or GRMZM2G454018 or GRMZM2G335126 or GRMZM2G174549 or GRMZM2G335126 or GRMZM2G022997 or GRMZM2G335126 or GRMZM2G351232 or GRMZM2G335126 or GRMZM2G151967 or GRMZM2G157027 or GRMZM2G134054 or GRMZM2G157027 or GRMZM2G136453 or GRMZM2G157027 or GRMZM2G315848 or GRMZM2G157027 or GRMZM2G073860 or GRMZM2G157027 or GRMZM2G341379 or GRMZM2G157027 or GRMZM2G003059 or GRMZM2G157027 or GRMZM5G831009 or GRMZM2G157027 or GRMZM5G839794 or GRMZM2G157027 or AC211394.4_FGP004 or GRMZM2G157027 or GRMZM2G110063 or GRMZM2G157027 or GRMZM2G141277 or GRMZM2G157027 or GRMZM2G050201 or GRMZM2G157027 or AC196779.3_FGP003 or GRMZM2G157027 or GRMZM2G103526 or GRMZM2G157027 or GRMZM2G371793 or GRMZM2G157027 or GRMZM2G001508 or GRMZM2G157027 or GRMZM2G077466 or GRMZM2G157027 or GRMZM2G404769 or GRMZM2G157027 or GRMZM2G014193 or GRMZM2G157027 or GRMZM2G141584 or GRMZM2G157027 or GRMZM2G109071 or GRMZM2G157027 or GRMZM2G111425 or GRMZM2G157027 or GRMZM5G839422 or GRMZM2G157027 or GRMZM2G097533 or GRMZM2G157027 or GRMZM2G057140 or GRMZM2G157027 or GRMZM2G093101 or GRMZM2G157027 or AC202435.3_FGP003 or GRMZM2G157027 or GRMZM2G152447 or GRMZM2G157027 or GRMZM2G152477 or GRMZM2G157027 or GRMZM2G017223 or GRMZM2G157027 or GRMZM2G454018 or GRMZM2G157027 or GRMZM2G174549 or GRMZM2G157027 or GRMZM2G022997 or GRMZM2G157027 or GRMZM2G351232 or GRMZM2G157027 or GRMZM2G151967 or GRMZM2G134054 or GRMZM2G136453 or GRMZM2G134054 or GRMZM2G315848 or GRMZM2G134054 or GRMZM2G073860 or GRMZM2G134054 or GRMZM2G341379 or GRMZM2G134054 or GRMZM2G003059 or GRMZM2G134054 or GRMZM5G831009 or GRMZM2G134054 or GRMZM5G839794 or GRMZM2G134054 or AC211394.4_FGP004 or GRMZM2G134054 or GRMZM2G110063 or GRMZM2G134054 or GRMZM2G141277 or GRMZM2G134054 or GRMZM2G050201 or GRMZM2G134054 or AC196779.3_FGP003 or GRMZM2G134054 or GRMZM2G103526 or GRMZM2G134054 or GRMZM2G371793 or GRMZM2G134054 or GRMZM2G001508 or GRMZM2G134054 or GRMZM2G077466 or GRMZM2G134054 or GRMZM2G404769 or GRMZM2G134054 or GRMZM2G014193 or GRMZM2G134054 or GRMZM2G141584 or GRMZM2G134054 or GRMZM2G109071 or GRMZM2G134054 or GRMZM2G111425 or GRMZM2G134054 or GRMZM5G839422 or GRMZM2G134054 or GRMZM2G097533 or GRMZM2G134054 or GRMZM2G057140 or GRMZM2G134054 or GRMZM2G093101 or GRMZM2G134054 or AC202435.3_FGP003 or GRMZM2G134054 or GRMZM2G152447 or GRMZM2G134054 or GRMZM2G152477 or GRMZM2G134054 or GRMZM2G017223 or GRMZM2G134054 or GRMZM2G454018 or GRMZM2G134054 or GRMZM2G174549 or GRMZM2G134054 or GRMZM2G022997 or GRMZM2G134054 or GRMZM2G351232 or GRMZM2G134054 or GRMZM2G151967 or GRMZM2G136453 or GRMZM2G315848 or GRMZM2G136453 or GRMZM2G073860 or GRMZM2G136453 or GRMZM2G341379 or GRMZM2G136453 or GRMZM2G003059 or GRMZM2G136453 or GRMZM5G831009 or GRMZM2G136453 or GRMZM5G839794 or GRMZM2G136453 or AC211394.4_FGP004 or GRMZM2G136453 or GRMZM2G110063 or GRMZM2G136453 or GRMZM2G141277 or GRMZM2G136453 or GRMZM2G050201 or GRMZM2G136453 or AC196779.3_FGP003 or GRMZM2G136453 or GRMZM2G103526 or GRMZM2G136453 or GRMZM2G371793 or GRMZM2G136453 or GRMZM2G001508 or GRMZM2G136453 or GRMZM2G077466 or GRMZM2G136453 or GRMZM2G404769 or GRMZM2G136453 or GRMZM2G014193 or GRMZM2G136453 or GRMZM2G141584 or GRMZM2G136453 or GRMZM2G109071 or GRMZM2G136453 or GRMZM2G111425 or GRMZM2G136453 or GRMZM5G839422 or GRMZM2G136453 or GRMZM2G097533 or GRMZM2G136453 or GRMZM2G057140 or GRMZM2G136453 or GRMZM2G093101 or GRMZM2G136453 or AC202435.3_FGP003 or GRMZM2G136453 or GRMZM2G152447 or GRMZM2G136453 or GRMZM2G152477 or GRMZM2G136453 or GRMZM2G017223 or GRMZM2G136453 or GRMZM2G454018 or GRMZM2G136453 or GRMZM2G174549 or GRMZM2G136453 or GRMZM2G022997 or GRMZM2G136453 or GRMZM2G351232 or GRMZM2G136453 or GRMZM2G151967 or GRMZM2G315848 or GRMZM2G073860 or GRMZM2G315848 or GRMZM2G341379 or GRMZM2G315848 or GRMZM2G003059 or GRMZM2G315848 or GRMZM5G831009 or GRMZM2G315848 or GRMZM5G839794 or GRMZM2G315848 or AC211394.4_FGP004 or GRMZM2G315848 or GRMZM2G110063 or GRMZM2G315848 or GRMZM2G141277 or GRMZM2G315848 or GRMZM2G050201 or GRMZM2G315848 or AC196779.3_FGP003 or GRMZM2G315848 or GRMZM2G103526 or GRMZM2G315848 or GRMZM2G371793 or GRMZM2G315848 or GRMZM2G001508 or GRMZM2G315848 or GRMZM2G077466 or GRMZM2G315848 or GRMZM2G404769 or GRMZM2G315848 or GRMZM2G014193 or GRMZM2G315848 or GRMZM2G141584 or GRMZM2G315848 or GRMZM2G109071 or GRMZM2G315848 or GRMZM2G111425 or GRMZM2G315848 or GRMZM5G839422 or GRMZM2G315848 or GRMZM2G097533 or GRMZM2G315848 or GRMZM2G057140 or GRMZM2G315848 or GRMZM2G093101 or GRMZM2G315848 or AC202435.3_FGP003 or GRMZM2G315848 or GRMZM2G152447 or GRMZM2G315848 or GRMZM2G152477 or GRMZM2G315848 or GRMZM2G017223 or GRMZM2G315848 or GRMZM2G454018 or GRMZM2G315848 or GRMZM2G174549 or GRMZM2G315848 or GRMZM2G022997 or GRMZM2G315848 or GRMZM2G351232 or GRMZM2G315848 or GRMZM2G151967 or GRMZM2G073860 or GRMZM2G341379 or GRMZM2G073860 or GRMZM2G003059 or GRMZM2G073860 or GRMZM5G831009 or GRMZM2G073860 or GRMZM5G839794 or GRMZM2G073860 or AC211394.4_FGP004 or GRMZM2G073860 or GRMZM2G110063 or GRMZM2G073860 or GRMZM2G141277 or GRMZM2G073860 or GRMZM2G050201 or GRMZM2G073860 or AC196779.3_FGP003 or GRMZM2G073860 or GRMZM2G103526 or GRMZM2G073860 or GRMZM2G371793 or GRMZM2G073860 or GRMZM2G001508 or GRMZM2G073860 or GRMZM2G077466 or GRMZM2G073860 or GRMZM2G404769 or GRMZM2G073860 or GRMZM2G014193 or GRMZM2G073860 or GRMZM2G141584 or GRMZM2G073860 or GRMZM2G109071 or GRMZM2G073860 or GRMZM2G111425 or GRMZM2G073860 or GRMZM5G839422 or GRMZM2G073860 or GRMZM2G097533 or GRMZM2G073860 or GRMZM2G057140 or GRMZM2G073860 or GRMZM2G093101 or GRMZM2G073860 or AC202435.3_FGP003 or GRMZM2G073860 or GRMZM2G152447 or GRMZM2G073860 or GRMZM2G152477 or GRMZM2G073860 or GRMZM2G017223 or GRMZM2G073860 or GRMZM2G454018 or GRMZM2G073860 or GRMZM2G174549 or GRMZM2G073860 or GRMZM2G022997 or GRMZM2G073860 or GRMZM2G351232 or GRMZM2G073860 or GRMZM2G151967 or GRMZM2G341379 or GRMZM2G003059 or GRMZM2G341379 or GRMZM5G831009 or GRMZM2G341379 or GRMZM5G839794 or GRMZM2G341379 or AC211394.4_FGP004 or GRMZM2G341379 or GRMZM2G110063 or GRMZM2G341379 or GRMZM2G141277 or GRMZM2G341379 or GRMZM2G050201 or GRMZM2G341379 or AC196779.3_FGP003 or GRMZM2G341379 or GRMZM2G103526 or GRMZM2G341379 or GRMZM2G371793 or GRMZM2G341379 or GRMZM2G001508 or GRMZM2G341379 or GRMZM2G077466 or GRMZM2G341379 or GRMZM2G404769 or GRMZM2G341379 or GRMZM2G014193 or GRMZM2G341379 or GRMZM2G141584 or GRMZM2G341379 or GRMZM2G109071 or GRMZM2G341379 or GRMZM2G111425 or GRMZM2G341379 or GRMZM5G839422 or GRMZM2G341379 or GRMZM2G097533 or GRMZM2G341379 or GRMZM2G057140 or GRMZM2G341379 or GRMZM2G093101 or GRMZM2G341379 or AC202435.3_FGP003 or GRMZM2G341379 or GRMZM2G152447 or GRMZM2G341379 or GRMZM2G152477 or GRMZM2G341379 or GRMZM2G017223 or GRMZM2G341379 or GRMZM2G454018 or GRMZM2G341379 or GRMZM2G174549 or GRMZM2G341379 or GRMZM2G022997 or GRMZM2G341379 or GRMZM2G351232 or GRMZM2G341379 or GRMZM2G151967 or GRMZM2G003059 or GRMZM5G831009 or GRMZM2G003059 or GRMZM5G839794 or GRMZM2G003059 or AC211394.4_FGP004 or GRMZM2G003059 or GRMZM2G110063 or GRMZM2G003059 or GRMZM2G141277 or GRMZM2G003059 or GRMZM2G050201 or GRMZM2G003059 or AC196779.3_FGP003 or GRMZM2G003059 or GRMZM2G103526 or GRMZM2G003059 or GRMZM2G371793 or GRMZM2G003059 or GRMZM2G001508 or GRMZM2G003059 or GRMZM2G077466 or GRMZM2G003059 or GRMZM2G404769 or GRMZM2G003059 or GRMZM2G014193 or GRMZM2G003059 or GRMZM2G141584 or GRMZM2G003059 or GRMZM2G109071 or GRMZM2G003059 or GRMZM2G111425 or GRMZM2G003059 or GRMZM5G839422 or GRMZM2G003059 or GRMZM2G097533 or GRMZM2G003059 or GRMZM2G057140 or GRMZM2G003059 or GRMZM2G093101 or GRMZM2G003059 or AC202435.3_FGP003 or GRMZM2G003059 or GRMZM2G152447 or GRMZM2G003059 or GRMZM2G152477 or GRMZM2G003059 or GRMZM2G017223 or GRMZM2G003059 or GRMZM2G454018 or GRMZM2G003059 or GRMZM2G174549 or GRMZM2G003059 or GRMZM2G022997 or GRMZM2G003059 or GRMZM2G351232 or GRMZM2G003059 or GRMZM2G151967 or GRMZM5G831009 or GRMZM5G839794 or GRMZM5G831009 or AC211394.4_FGP004 or GRMZM5G831009 or GRMZM2G110063 or GRMZM5G831009 or GRMZM2G141277 or GRMZM5G831009 or GRMZM2G050201 or GRMZM5G831009 or AC196779.3_FGP003 or GRMZM5G831009 or GRMZM2G103526 or GRMZM5G831009 or GRMZM2G371793 or GRMZM5G831009 or GRMZM2G001508 or GRMZM5G831009 or GRMZM2G077466 or GRMZM5G831009 or GRMZM2G404769 or GRMZM5G831009 or GRMZM2G014193 or GRMZM5G831009 or GRMZM2G141584 or GRMZM5G831009 or GRMZM2G109071 or GRMZM5G831009 or GRMZM2G111425 or GRMZM5G831009 or GRMZM5G839422 or GRMZM5G831009 or GRMZM2G097533 or GRMZM5G831009 or GRMZM2G057140 or GRMZM5G831009 or GRMZM2G093101 or GRMZM5G831009 or AC202435.3_FGP003 or GRMZM5G831009 or GRMZM2G152447 or GRMZM5G831009 or GRMZM2G152477 or GRMZM5G831009 or GRMZM2G017223 or GRMZM5G831009 or GRMZM2G454018 or GRMZM5G831009 or GRMZM2G174549 or GRMZM5G831009 or GRMZM2G022997 or GRMZM5G831009 or GRMZM2G351232 or GRMZM5G831009 or GRMZM2G151967 or GRMZM5G839794 or AC211394.4_FGP004 or GRMZM5G839794 or GRMZM2G110063 or GRMZM5G839794 or GRMZM2G141277 or GRMZM5G839794 or GRMZM2G050201 or GRMZM5G839794 or AC196779.3_FGP003 or GRMZM5G839794 or GRMZM2G103526 or GRMZM5G839794 or GRMZM2G371793 or GRMZM5G839794 or GRMZM2G001508 or GRMZM5G839794 or GRMZM2G077466 or GRMZM5G839794 or GRMZM2G404769 or GRMZM5G839794 or GRMZM2G014193 or GRMZM5G839794 or GRMZM2G141584 or GRMZM5G839794 or GRMZM2G109071 or GRMZM5G839794 or GRMZM2G111425 or GRMZM5G839794 or GRMZM5G839422 or GRMZM5G839794 or GRMZM2G097533 or GRMZM5G839794 or GRMZM2G057140 or GRMZM5G839794 or GRMZM2G093101 or GRMZM5G839794 or AC202435.3_FGP003 or GRMZM5G839794 or GRMZM2G152447 or GRMZM5G839794 or GRMZM2G152477 or GRMZM5G839794 or GRMZM2G017223 or GRMZM5G839794 or GRMZM2G454018 or GRMZM5G839794 or GRMZM2G174549 or GRMZM5G839794 or GRMZM2G022997 or GRMZM5G839794 or GRMZM2G351232 or GRMZM5G839794 or GRMZM2G151967 or AC211394.4_FGP004 or GRMZM2G110063 or AC211394.4_FGP004 or GRMZM2G141277 or AC211394.4_FGP004 or GRMZM2G050201 or AC211394.4_FGP004 or AC196779.3_FGP003 or AC211394.4_FGP004 or GRMZM2G103526 or AC211394.4_FGP004 or GRMZM2G371793 or AC211394.4_FGP004 or GRMZM2G001508 or AC211394.4_FGP004 or GRMZM2G077466 or AC211394.4_FGP004 or GRMZM2G404769 or AC211394.4_FGP004 or GRMZM2G014193 or AC211394.4_FGP004 or GRMZM2G141584 or AC211394.4_FGP004 or GRMZM2G109071 or AC211394.4_FGP004 or GRMZM2G111425 or AC211394.4_FGP004 or GRMZM5G839422 or AC211394.4_FGP004 or GRMZM2G097533 or AC211394.4_FGP004 or GRMZM2G057140 or AC211394.4_FGP004 or GRMZM2G093101 or AC211394.4_FGP004 or AC202435.3_FGP003 or AC211394.4_FGP004 or GRMZM2G152447 or AC211394.4_FGP004 or GRMZM2G152477 or AC211394.4_FGP004 or GRMZM2G017223 or AC211394.4_FGP004 or GRMZM2G454018 or AC211394.4_FGP004 or GRMZM2G174549 or AC211394.4_FGP004 or GRMZM2G022997 or AC211394.4_FGP004 or GRMZM2G351232 or AC211394.4_FGP004 or GRMZM2G151967 or GRMZM2G110063 or GRMZM2G141277 or GRMZM2G110063 or GRMZM2G050201 or GRMZM2G110063 or AC196779.3_FGP003 or GRMZM2G110063 or GRMZM2G103526 or GRMZM2G110063 or GRMZM2G371793 or GRMZM2G110063 or GRMZM2G001508 or GRMZM2G110063 or GRMZM2G077466 or GRMZM2G110063 or GRMZM2G404769 or GRMZM2G110063 or GRMZM2G014193 or GRMZM2G110063 or GRMZM2G141584 or GRMZM2G110063 or GRMZM2G109071 or GRMZM2G110063 or GRMZM2G111425 or GRMZM2G110063 or GRMZM5G839422 or GRMZM2G110063 or GRMZM2G097533 or GRMZM2G110063 or GRMZM2G057140 or GRMZM2G110063 or GRMZM2G093101 or GRMZM2G110063 or AC202435.3_FGP003 or GRMZM2G110063 or GRMZM2G152447 or GRMZM2G110063 or GRMZM2G152477 or GRMZM2G110063 or GRMZM2G017223 or GRMZM2G110063 or GRMZM2G454018 or GRMZM2G110063 or GRMZM2G174549 or GRMZM2G110063 or GRMZM2G022997 or GRMZM2G110063 or GRMZM2G351232 or GRMZM2G110063 or GRMZM2G151967 or GRMZM2G141277 or GRMZM2G050201 or GRMZM2G141277 or AC196779.3_FGP003 or GRMZM2G141277 or GRMZM2G103526 or GRMZM2G141277 or GRMZM2G371793 or GRMZM2G141277 or GRMZM2G001508 or GRMZM2G141277 or GRMZM2G077466 or GRMZM2G141277 or GRMZM2G404769 or GRMZM2G141277 or GRMZM2G014193 or GRMZM2G141277 or GRMZM2G141584 or GRMZM2G141277 or GRMZM2G109071 or GRMZM2G141277 or GRMZM2G111425 or GRMZM2G141277 or GRMZM5G839422 or GRMZM2G141277 or GRMZM2G097533 or GRMZM2G141277 or GRMZM2G057140 or GRMZM2G141277 or GRMZM2G093101 or GRMZM2G141277 or AC202435.3_FGP003 or GRMZM2G141277 or GRMZM2G152447 or GRMZM2G141277 or GRMZM2G152477 or GRMZM2G141277 or GRMZM2G017223 or GRMZM2G141277 or GRMZM2G454018 or GRMZM2G141277 or GRMZM2G174549 or GRMZM2G141277 or GRMZM2G022997 or GRMZM2G141277 or GRMZM2G351232 or GRMZM2G141277 or GRMZM2G151967 or GRMZM2G050201 or AC196779.3_FGP003 or GRMZM2G050201 or GRMZM2G103526 or GRMZM2G050201 or GRMZM2G371793 or GRMZM2G050201 or GRMZM2G001508 or GRMZM2G050201 or GRMZM2G077466 or GRMZM2G050201 or GRMZM2G404769 or GRMZM2G050201 or GRMZM2G014193 or GRMZM2G050201 or GRMZM2G141584 or GRMZM2G050201 or GRMZM2G109071 or GRMZM2G050201 or GRMZM2G111425 or GRMZM2G050201 or GRMZM5G839422 or GRMZM2G050201 or GRMZM2G097533 or GRMZM2G050201 or GRMZM2G057140 or GRMZM2G050201 or GRMZM2G093101 or GRMZM2G050201 or AC202435.3_FGP003 or GRMZM2G050201 or GRMZM2G152447 or GRMZM2G050201 or GRMZM2G152477 or GRMZM2G050201 or GRMZM2G017223 or GRMZM2G050201 or GRMZM2G454018 or GRMZM2G050201 or GRMZM2G174549 or GRMZM2G050201 or GRMZM2G022997 or GRMZM2G050201 or GRMZM2G351232 or GRMZM2G050201 or GRMZM2G151967 or AC196779.3_FGP003 or GRMZM2G103526 or AC196779.3_FGP003 or GRMZM2G371793 or AC196779.3_FGP003 or GRMZM2G001508 or AC196779.3_FGP003 or GRMZM2G077466 or AC196779.3_FGP003 or GRMZM2G404769 or AC196779.3_FGP003 or GRMZM2G014193 or AC196779.3_FGP003 or GRMZM2G141584 or AC196779.3_FGP003 or GRMZM2G109071 or AC196779.3_FGP003 or GRMZM2G111425 or AC196779.3_FGP003 or GRMZM5G839422 or AC196779.3_FGP003 or GRMZM2G097533 or AC196779.3_FGP003 or GRMZM2G057140 or AC196779.3_FGP003 or GRMZM2G093101 or AC196779.3_FGP003 or AC202435.3_FGP003 or AC196779.3_FGP003 or GRMZM2G152447 or AC196779.3_FGP003 or GRMZM2G152477 or AC196779.3_FGP003 or GRMZM2G017223 or AC196779.3_FGP003 or GRMZM2G454018 or AC196779.3_FGP003 or GRMZM2G174549 or AC196779.3_FGP003 or GRMZM2G022997 or AC196779.3_FGP003 or GRMZM2G351232 or AC196779.3_FGP003 or GRMZM2G151967 or GRMZM2G103526 or GRMZM2G371793 or GRMZM2G103526 or GRMZM2G001508 or GRMZM2G103526 or GRMZM2G077466 or GRMZM2G103526 or GRMZM2G404769 or GRMZM2G103526 or GRMZM2G014193 or GRMZM2G103526 or GRMZM2G141584 or GRMZM2G103526 or GRMZM2G109071 or GRMZM2G103526 or GRMZM2G111425 or GRMZM2G103526 or GRMZM5G839422 or GRMZM2G103526 or GRMZM2G097533 or GRMZM2G103526 or GRMZM2G057140 or GRMZM2G103526 or GRMZM2G093101 or GRMZM2G103526 or AC202435.3_FGP003 or GRMZM2G103526 or GRMZM2G152447 or GRMZM2G103526 or GRMZM2G152477 or GRMZM2G103526 or GRMZM2G017223 or GRMZM2G103526 or GRMZM2G454018 or GRMZM2G103526 or GRMZM2G174549 or GRMZM2G103526 or GRMZM2G022997 or GRMZM2G103526 or GRMZM2G351232 or GRMZM2G103526 or GRMZM2G151967 or GRMZM2G371793 or GRMZM2G001508 or GRMZM2G371793 or GRMZM2G077466 or GRMZM2G371793 or GRMZM2G404769 or GRMZM2G371793 or GRMZM2G014193 or GRMZM2G371793 or GRMZM2G141584 or GRMZM2G371793 or GRMZM2G109071 or GRMZM2G371793 or GRMZM2G111425 or GRMZM2G371793 or GRMZM5G839422 or GRMZM2G371793 or GRMZM2G097533 or GRMZM2G371793 or GRMZM2G057140 or GRMZM2G371793 or GRMZM2G093101 or GRMZM2G371793 or AC202435.3_FGP003 or GRMZM2G371793 or GRMZM2G152447 or GRMZM2G371793 or GRMZM2G152477 or GRMZM2G371793 or GRMZM2G017223 or GRMZM2G371793 or GRMZM2G454018 or GRMZM2G371793 or GRMZM2G174549 or GRMZM2G371793 or GRMZM2G022997 or GRMZM2G371793 or GRMZM2G351232 or GRMZM2G371793 or GRMZM2G151967 or GRMZM2G001508 or GRMZM2G077466 or GRMZM2G001508 or GRMZM2G404769 or GRMZM2G001508 or GRMZM2G014193 or GRMZM2G001508 or GRMZM2G141584 or GRMZM2G001508 or GRMZM2G109071 or GRMZM2G001508 or GRMZM2G111425 or GRMZM2G001508 or GRMZM5G839422 or GRMZM2G001508 or GRMZM2G097533 or GRMZM2G001508 or GRMZM2G057140 or GRMZM2G001508 or GRMZM2G093101 or GRMZM2G001508 or AC202435.3_FGP003 or GRMZM2G001508 or GRMZM2G152447 or GRMZM2G001508 or GRMZM2G152477 or GRMZM2G001508 or GRMZM2G017223 or GRMZM2G001508 or GRMZM2G454018 or GRMZM2G001508 or GRMZM2G174549 or GRMZM2G001508 or GRMZM2G022997 or GRMZM2G001508 or GRMZM2G351232 or GRMZM2G001508 or GRMZM2G151967 or GRMZM2G077466 or GRMZM2G404769 or GRMZM2G077466 or GRMZM2G014193 or GRMZM2G077466 or GRMZM2G141584 or GRMZM2G077466 or GRMZM2G109071 or GRMZM2G077466 or GRMZM2G111425 or GRMZM2G077466 or GRMZM5G839422 or GRMZM2G077466 or GRMZM2G097533 or GRMZM2G077466 or GRMZM2G057140 or GRMZM2G077466 or GRMZM2G093101 or GRMZM2G077466 or AC202435.3_FGP003 or GRMZM2G077466 or GRMZM2G152447 or GRMZM2G077466 or GRMZM2G152477 or GRMZM2G077466 or GRMZM2G017223 or GRMZM2G077466 or GRMZM2G454018 or GRMZM2G077466 or GRMZM2G174549 or GRMZM2G077466 or GRMZM2G022997 or GRMZM2G077466 or GRMZM2G351232 or GRMZM2G077466 or GRMZM2G151967 or GRMZM2G404769 or GRMZM2G014193 or GRMZM2G404769 or GRMZM2G141584 or GRMZM2G404769 or GRMZM2G109071 or GRMZM2G404769 or GRMZM2G111425 or GRMZM2G404769 or GRMZM5G839422 or GRMZM2G404769 or GRMZM2G097533 or GRMZM2G404769 or GRMZM2G057140 or GRMZM2G404769 or GRMZM2G093101 or GRMZM2G404769 or AC202435.3_FGP003 or GRMZM2G404769 or GRMZM2G152447 or GRMZM2G404769 or GRMZM2G152477 or GRMZM2G404769 or GRMZM2G017223 or GRMZM2G404769 or GRMZM2G454018 or GRMZM2G404769 or GRMZM2G174549 or GRMZM2G404769 or GRMZM2G022997 or GRMZM2G404769 or GRMZM2G351232 or GRMZM2G404769 or GRMZM2G151967 or GRMZM2G014193 or GRMZM2G141584 or GRMZM2G014193 or GRMZM2G109071 or GRMZM2G014193 or GRMZM2G111425 or GRMZM2G014193 or GRMZM5G839422 or GRMZM2G014193 or GRMZM2G097533 or GRMZM2G014193 or GRMZM2G057140 or GRMZM2G014193 or GRMZM2G093101 or GRMZM2G014193 or AC202435.3_FGP003 or GRMZM2G014193 or GRMZM2G152447 or GRMZM2G014193 or GRMZM2G152477 or GRMZM2G014193 or GRMZM2G017223 or GRMZM2G014193 or GRMZM2G454018 or GRMZM2G014193 or GRMZM2G174549 or GRMZM2G014193 or GRMZM2G022997 or GRMZM2G014193 or GRMZM2G351232 or GRMZM2G014193 or GRMZM2G151967 or GRMZM2G141584 or GRMZM2G109071 or GRMZM2G141584 or GRMZM2G111425 or GRMZM2G141584 or GRMZM5G839422 or GRMZM2G141584 or GRMZM2G097533 or GRMZM2G141584 or GRMZM2G057140 or GRMZM2G141584 or GRMZM2G093101 or GRMZM2G141584 or AC202435.3_FGP003 or GRMZM2G141584 or GRMZM2G152447 or GRMZM2G141584 or GRMZM2G152477 or GRMZM2G141584 or GRMZM2G017223 or GRMZM2G141584 or GRMZM2G454018 or GRMZM2G141584 or GRMZM2G174549 or GRMZM2G141584 or GRMZM2G022997 or GRMZM2G141584 or GRMZM2G351232 or GRMZM2G141584 or GRMZM2G151967 or GRMZM2G109071 or GRMZM2G111425 or GRMZM2G109071 or GRMZM5G839422 or GRMZM2G109071 or GRMZM2G097533 or GRMZM2G109071 or GRMZM2G057140 or GRMZM2G109071 or GRMZM2G093101 or GRMZM2G109071 or AC202435.3_FGP003 or GRMZM2G109071 or GRMZM2G152447 or GRMZM2G109071 or GRMZM2G152477 or GRMZM2G109071 or GRMZM2G017223 or GRMZM2G109071 or GRMZM2G454018 or GRMZM2G109071 or GRMZM2G174549 or GRMZM2G109071 or GRMZM2G022997 or GRMZM2G109071 or GRMZM2G351232 or GRMZM2G109071 or GRMZM2G151967 or GRMZM2G111425 or GRMZM5G839422 or GRMZM2G111425 or GRMZM2G097533 or GRMZM2G111425 or GRMZM2G057140 or GRMZM2G111425 or GRMZM2G093101 or GRMZM2G111425 or AC202435.3_FGP003 or GRMZM2G111425 or GRMZM2G152447 or GRMZM2G111425 or GRMZM2G152477 or GRMZM2G111425 or GRMZM2G017223 or GRMZM2G111425 or GRMZM2G454018 or GRMZM2G111425 or GRMZM2G174549 or GRMZM2G111425 or GRMZM2G022997 or GRMZM2G111425 or GRMZM2G351232 or GRMZM2G111425 or GRMZM2G151967 or GRMZM5G839422 or GRMZM2G097533 or GRMZM5G839422 or GRMZM2G057140 or GRMZM5G839422 or GRMZM2G093101 or GRMZM5G839422 or AC202435.3_FGP003 or GRMZM5G839422 or GRMZM2G152447 or GRMZM5G839422 or GRMZM2G152477 or GRMZM5G839422 or GRMZM2G017223 or GRMZM5G839422 or GRMZM2G454018 or GRMZM5G839422 or GRMZM2G174549 or GRMZM5G839422 or GRMZM2G022997 or GRMZM5G839422 or GRMZM2G351232 or GRMZM5G839422 or GRMZM2G151967 or GRMZM2G097533 or GRMZM2G057140 or GRMZM2G097533 or GRMZM2G093101 or GRMZM2G097533 or AC202435.3_FGP003 or GRMZM2G097533 or GRMZM2G152447 or GRMZM2G097533 or GRMZM2G152477 or GRMZM2G097533 or GRMZM2G017223 or GRMZM2G097533 or GRMZM2G454018 or GRMZM2G097533 or GRMZM2G174549 or GRMZM2G097533 or GRMZM2G022997 or GRMZM2G097533 or GRMZM2G351232 or GRMZM2G097533 or GRMZM2G151967 or GRMZM2G057140 or GRMZM2G093101 or GRMZM2G057140 or AC202435.3_FGP003 or GRMZM2G057140 or GRMZM2G152447 or GRMZM2G057140 or GRMZM2G152477 or GRMZM2G057140 or GRMZM2G017223 or GRMZM2G057140 or GRMZM2G454018 or GRMZM2G057140 or GRMZM2G174549 or GRMZM2G057140 or GRMZM2G022997 or GRMZM2G057140 or GRMZM2G351232 or GRMZM2G057140 or GRMZM2G151967 or GRMZM2G093101 or AC202435.3_FGP003 or GRMZM2G093101 or GRMZM2G152447 or GRMZM2G093101 or GRMZM2G152477 or GRMZM2G093101 or GRMZM2G017223 or GRMZM2G093101 or GRMZM2G454018 or GRMZM2G093101 or GRMZM2G174549 or GRMZM2G093101 or GRMZM2G022997 or GRMZM2G093101 or GRMZM2G351232 or GRMZM2G093101 or GRMZM2G151967 or AC202435.3_FGP003 or GRMZM2G152447 or AC202435.3_FGP003 or GRMZM2G152477 or AC202435.3_FGP003 or GRMZM2G017223 or AC202435.3_FGP003 or GRMZM2G454018 or AC202435.3_FGP003 or GRMZM2G174549 or AC202435.3_FGP003 or GRMZM2G022997 or AC202435.3_FGP003 or GRMZM2G351232 or AC202435.3_FGP003 or GRMZM2G151967 or GRMZM2G152447 or GRMZM2G152477 or GRMZM2G152447 or GRMZM2G017223 or GRMZM2G152447 or GRMZM2G454018 or GRMZM2G152447 or GRMZM2G174549 or GRMZM2G152447 or GRMZM2G022997 or GRMZM2G152447 or GRMZM2G351232 or GRMZM2G152447 or GRMZM2G151967 or GRMZM2G152477 or GRMZM2G017223 or GRMZM2G152477 or GRMZM2G454018 or GRMZM2G152477 or GRMZM2G174549 or GRMZM2G152477 or GRMZM2G022997 or GRMZM2G152477 or GRMZM2G351232 or GRMZM2G152477 or GRMZM2G151967 or GRMZM2G017223 or GRMZM2G454018 or GRMZM2G017223 or GRMZM2G174549 or GRMZM2G017223 or GRMZM2G022997 or GRMZM2G017223 or GRMZM2G351232 or GRMZM2G017223 or GRMZM2G151967 or GRMZM2G454018 or GRMZM2G174549 or GRMZM2G454018 or GRMZM2G022997 or GRMZM2G454018 or GRMZM2G351232 or GRMZM2G454018 or GRMZM2G151967 or GRMZM2G174549 or GRMZM2G022997 or GRMZM2G174549 or GRMZM2G351232 or GRMZM2G174549 or GRMZM2G151967 or GRMZM2G022997 or GRMZM2G351232 or GRMZM2G022997 or GRMZM2G151967 or GRMZM2G351232 or GRMZM2G151967 | -